Arachidonic acid metabolism in Nocardia farcinica (strain IFM 10152)
Subsystem of Path2Models BMID000000141699, a genome-scale metabolic model of Nocardia farcinica (strain IFM 10152). It holds 3 reactions and 2 genes.
The model assigns no subsystems; reactions are grouped by the KEGG pathway of their KEGG reaction, so a group may be only a fragment of its pathway. Arrows are two-way because the pipeline did not curate directions.

- 15(S)-HPETE(1-) + 2 glutathione <=> glutathione disulfide(2-) + H2O + 15(S)-HETE(1-) in the intracellular. Glutathione: 15-HPETE oxidoreductase (EC 1.11.1.9), encoded by NFA_RS23135 [nfa46650].
- 2 glutathione + 5(S)-HPTE <=> glutathione disulfide(2-) + H2O + 5-hydroxy-6E,8Z,11Z,14Z-icosatetraenoate in the intracellular. Glutathione: 5-HPETE oxidoreductase (EC 1.11.1.9), encoded by NFA_RS23135 [nfa46650].
- H(+) + an L-amino acid + leukotriene C4 <=> 5-L-glutamyl amino acid + leukotriene D4 in the intracellular. (5-Glutamyl)-peptide:amino-acid 5-glutamyltransferase (EC 2.3.2.2), encoded by ggt [nfa35970].

Genes: NFA_RS23135, ggt